pyrimidine deoxyribonucleosides salvage in an organism or community that the file does not name
Subsystem of PC (cumbof/muODE), a genome-scale metabolic model of an organism or community that the file does not name. It holds 7 reactions and 1 gene.

reaction | equation | compartment | EC | gene rule | PMID
rxn01143_c0: ATP:thymidine 5'-phosphotransferase | ATP + Thymidine => H+ + ADP + dTMP | cytosol | 2.7.1.145, 2.7.1.21 | CP102288_1_89 | -
rxn01368_c0: Cytidine aminohydrolase | H+ + H2O + Cytidine => NH3 + Uridine | cytosol | 3.5.4.5 | - | -
rxn01800_c0: Deoxycytidine aminohydrolase | H+ + H2O + Deoxycytidine => NH3 + Deoxyuridine | cytosol | 3.5.4.5 | - | -
rxn01518_c0: ATP:deoxyuridine 5'-phosphotransferase | ATP + Deoxyuridine => H+ + ADP + dUMP | cytosol | 2.7.1.145, 2.7.1.21 | CP102288_1_89 | -
rxn04044_c0: ATP:deoxynucleoside 5'-phosphotransferase | ATP + Deoxynucleoside <=> ADP + Deoxynucleoside 5'-phosphate | cytosol | 2.7.1.145, 2.7.1.21 | CP102288_1_89 | -
rxn11749_c0: 5'-deoxy-5-fluorocytidine aminohydrolase | H+ + H2O + 5'-Deoxy-5-fluorocytidine => NH3 + Doxifluridine | cytosol | 3.5.4.5 | - | -
rxn11761_c0: ATP:5-fluorodeoxyuridine 5'-phosphotransferase | ATP + Floxuridine => ADP + 5-Fluorodeoxyuridine monophosphate | cytosol | 2.7.1.145, 2.7.1.21 | CP102288_1_89 | -